One subsystem of Mergem of  translated to metanetx (mergem v1.1.0) (natJimenez/eukaryo_methods), a genome-scale metabolic model of an organism or community that the file does not name: 3 reactions and 8 genes.

1. quinolinate phosphoribosyltransferase (decarboxylating)
   5-phospho-α-D-ribose 1-diphosphate + quinolinate + 2 H+ => β-nicotinate D-ribonucleotide + diphosphate + CO2  (cytosol)
   Genes: gp_EGW__ZERO____NINE____EIGHT____EIGHT____SIX______FOUR____SIX______ONE__

2. nicotinate-nucleotide adenylyltransferase
   H+ + β-nicotinate D-ribonucleotide + ATP => nicotinate adenine dinucleotide + diphosphate  (cytosol)
   Genes: gp_EGW__ZERO____ZERO____FOUR____SIX____EIGHT______FOUR____SIX______ONE__ or gp_EGW__ZERO____ZERO____FOUR____THREE____ZERO______FOUR____SIX______ONE__ or gp_EGW__ZERO____EIGHT____SEVEN____ZERO____FOUR______FOUR____SIX______ONE__ or gp_EGW__ZERO____SIX____FIVE____TWO____NINE______FOUR____SIX______ONE__ or gp_EGW__ZERO____ZERO____FOUR____SIX____NINE______FOUR____SIX______ONE__ or gp_EGV__NINE____NINE____SEVEN____THREE____EIGHT______FOUR____SIX______ONE__

3. glutamine-dependent NAD(+) synthetase
   ATP + nicotinate adenine dinucleotide + L-glutamine + H2O => H+ + L-glutamate + AMP + diphosphate + NAD+  (cytosol)
   Genes: gp_EGW__ZERO____ONE____NINE____TWO____SIX______FOUR____SIX______ONE__

Genes: gp_EGW__ZERO____ONE____NINE____TWO____SIX______FOUR____SIX______ONE__, gp_EGW__ZERO____ZERO____FOUR____SIX____EIGHT______FOUR____SIX______ONE__, gp_EGW__ZERO____ZERO____FOUR____THREE____ZERO______FOUR____SIX______ONE__, gp_EGW__ZERO____EIGHT____SEVEN____ZERO____FOUR______FOUR____SIX______ONE__, gp_EGW__ZERO____SIX____FIVE____TWO____NINE______FOUR____SIX______ONE__, gp_EGW__ZERO____ZERO____FOUR____SIX____NINE______FOUR____SIX______ONE__, gp_EGV__NINE____NINE____SEVEN____THREE____EIGHT______FOUR____SIX______ONE__, gp_EGW__ZERO____NINE____EIGHT____EIGHT____SIX______FOUR____SIX______ONE__

Subsystem: NAD biosynthesis from 2-amino-3-carboxymuconate semialdehyde